output_orthofinder_from_sf301 (PaulineGHG/aucomana): acetylene degradation
Organism: an organism or community that the file does not name
3 reactions and 3 genes.

1. acetate kinase (ACETATEKIN-RXN)
   ATP + acetate ⇌ ADP + acetyl phosphate  (cytosol)
   Genes: EcHS_A2446

2. phosphotransacetylase (PHOSACETYLTRANS-RXN)
   phosphate + acetyl-CoA ⇌ acetyl phosphate + coenzyme A  (cytosol)
   Genes: EcHS_A2447

3. alcohol dehydrogenase (ALCOHOL-DEHYDROG-RXN)
   ethanol + NAD+ ⇌ acetaldehyde + NADH + H+  (cytosol)
   Genes: EcHS_A1563